A KEGG organism pathway
Organism: Synechococcus sp. CC9605 (Prokaryotes > Bacteria > Cyanobacteriota > Synechococcus) (part 1 of 2)
The steps and any description are KEGG's general ones. This genome's genes are matched to them by orthology.

## Reaction sequence 1 (genes listed for only part of it)
1) Geranylgeranyl diphosphate <=> Prephytoene diphosphate. 2 Geranylgeranyl diphosphate <=> Diphosphate + Prephytoene diphosphate (R02065, EC 2.5.1.32). Catalysed by 15-cis-phytoene synthase: Syncc9605_2394.
2) Prephytoene diphosphate <=> 15-cis-Phytoene. Prephytoene diphosphate <=> Diphosphate + 15-cis-Phytoene (R04218, EC 2.5.1.32). Catalysed by 15-cis-phytoene synthase: Syncc9605_2394.
3) 15-cis-Phytoene <=> 15,9'-dicis-Phytofluene. 15-cis-Phytoene + Plastoquinone <=> 15,9'-dicis-Phytofluene + Plastoquinol (R09653, EC 1.3.5.5). Catalysed by 15-cis-phytoene desaturase: Syncc9605_2395.
4) 15,9'-dicis-Phytofluene <=> 9,15,9'-tricis-zeta-Carotene. 15,9'-dicis-Phytofluene + Plastoquinone <=> 9,15,9'-tricis-zeta-Carotene + Plastoquinol (R09654, EC 1.3.5.5). Catalysed by 15-cis-phytoene desaturase: Syncc9605_2395.
5) 9,15,9'-tricis-zeta-Carotene <=> 9,9'-dicis-zeta-Carotene (R09655, EC 5.2.1.12). Catalysed by zeta-carotene isomerase: Syncc9605_2399.
6) 9,9'-dicis-zeta-Carotene <=> 7,9,9'-tricis-Neurosporene. 9,9'-dicis-zeta-Carotene + Quinone <=> 7,9,9'-tricis-Neurosporene + Hydroquinone (R09656, EC 1.3.5.6). Catalysed by zeta-carotene desaturase: Syncc9605_2356.
7) 7,9,9'-tricis-Neurosporene <=> 7,9,7',9'-tetracis-Lycopene. 7,9,9'-tricis-Neurosporene + Quinone <=> 7,9,7',9'-tetracis-Lycopene + Hydroquinone (R09658, EC 1.3.5.6). Catalysed by zeta-carotene desaturase: Syncc9605_2356.
8) 7,9,7',9'-tetracis-Lycopene <=> Lycopene (R07512, EC 5.2.1.13). Catalysed by prolycopene isomerase: Syncc9605_1681.
9) From the product of step 2: 15-cis-Phytoene <=> all-trans-Phytofluene. Reaction R09692. No gene is listed for this step.
10) all-trans-Phytofluene <=> all-trans-zeta-Carotene. all-trans-Phytofluene + Acceptor <=> all-trans-zeta-Carotene + Reduced acceptor (R04787, EC 1.3.5.5). Catalysed by 15-cis-phytoene desaturase: Syncc9605_2395.
11) all-trans-zeta-Carotene <=> all-trans-Neurosporene. all-trans-zeta-Carotene + Reduced acceptor + Oxygen <=> all-trans-Neurosporene + 2 H2O + Acceptor (R04798, EC 1.3.5.6). Catalysed by zeta-carotene desaturase: Syncc9605_2356.
12) all-trans-Neurosporene <=> Lycopene. all-trans-Neurosporene + Reduced acceptor + Oxygen <=> Lycopene + Acceptor + 2 H2O (R04800, EC 1.3.5.6). Catalysed by zeta-carotene desaturase: Syncc9605_2356.

## Reaction sequence 2
1) Pyruvate <=> (S)-2-Acetolactate. (S)-2-Acetolactate + CO2 <=> 2 Pyruvate (R00226, EC 2.2.1.6). Catalysed by acetolactate synthase I/II/III large subunit: alpha-acetolactate synthase (Syncc9605_0520), Syncc9605_0717, Syncc9605_0820; acetolactate synthase I/III small subunit: Syncc9605_1989.
2) (S)-2-Acetolactate <=> 3-Hydroxy-3-methyl-2-oxobutanoic acid (R05071, EC 1.1.1.86). Catalysed by ketol-acid reductoisomerase: Syncc9605_0839.
3) 3-Hydroxy-3-methyl-2-oxobutanoic acid <=> (R)-2,3-Dihydroxy-3-methylbutanoate. (R)-2,3-Dihydroxy-3-methylbutanoate + NADP+ <=> 3-Hydroxy-3-methyl-2-oxobutanoic acid + NADPH + H+ (R04440, EC 1.1.1.86). Catalysed by ketol-acid reductoisomerase: Syncc9605_0839.
  Alternative to steps 2-3: (S)-2-Acetolactate => (R)-2,3-Dihydroxy-3-methylbutanoate. (R)-2,3-Dihydroxy-3-methylbutanoate + NADP+ <=> (S)-2-Acetolactate + NADPH + H+ (R04439, EC 1.1.1.86). Catalysed by ketol-acid reductoisomerase: Syncc9605_0839.
4) (R)-2,3-Dihydroxy-3-methylbutanoate <=> 3-Methyl-2-oxobutanoic acid. (R)-2,3-Dihydroxy-3-methylbutanoate <=> 3-Methyl-2-oxobutanoic acid + H2O (R04441, EC 4.2.1.9). Catalysed by dihydroxy-acid dehydratase: Syncc9605_1260.
5) 3-Methyl-2-oxobutanoic acid <=> L-Valine. L-Valine + 2-Oxoglutarate <=> 3-Methyl-2-oxobutanoic acid + L-Glutamate (R01214, EC 2.6.1.42). Catalysed by branched-chain amino acid aminotransferase: Syncc9605_1356.
6) New starting compound: 2-Oxobutanoate <=> (S)-2-Aceto-2-hydroxybutanoate. Pyruvate + 2-Oxobutanoate <=> (S)-2-Aceto-2-hydroxybutanoate + CO2 (R08648, EC 2.2.1.6). Catalysed by acetolactate synthase I/II/III large subunit: alpha-acetolactate synthase, Syncc9605_0717, Syncc9605_0820; acetolactate synthase I/III small subunit: Syncc9605_1989.
7) (S)-2-Aceto-2-hydroxybutanoate <=> (R)-3-Hydroxy-3-methyl-2-oxopentanoate (R05069, EC 1.1.1.86). Catalysed by ketol-acid reductoisomerase: Syncc9605_0839.
8) (R)-3-Hydroxy-3-methyl-2-oxopentanoate <=> (R)-2,3-Dihydroxy-3-methylpentanoate. (R)-2,3-Dihydroxy-3-methylpentanoate + NADP+ <=> (R)-3-Hydroxy-3-methyl-2-oxopentanoate + NADPH + H+ (R05068, EC 1.1.1.86). Catalysed by ketol-acid reductoisomerase: Syncc9605_0839.
9) (R)-2,3-Dihydroxy-3-methylpentanoate <=> (S)-3-Methyl-2-oxopentanoic acid. (R)-2,3-Dihydroxy-3-methylpentanoate <=> (S)-3-Methyl-2-oxopentanoic acid + H2O (R05070, EC 4.2.1.9). Catalysed by dihydroxy-acid dehydratase: Syncc9605_1260.
10) (S)-3-Methyl-2-oxopentanoic acid <=> L-Isoleucine. L-Isoleucine + 2-Oxoglutarate <=> (S)-3-Methyl-2-oxopentanoic acid + L-Glutamate (R02199, EC 2.6.1.42). Catalysed by branched-chain amino acid aminotransferase: Syncc9605_1356.

## Reaction sequence 3
1) L-Glutamate <=> L-Glutamyl-tRNA(Glu). tRNA(Glu) + L-Glutamate + ATP <=> L-Glutamyl-tRNA(Glu) + Diphosphate + AMP (R05578, EC 6.1.1.17). Catalysed by glutamyl-tRNA synthetase: Syncc9605_0641, Syncc9605_2091.
2) L-Glutamyl-tRNA(Glu) <=> (S)-4-Amino-5-oxopentanoate. L-Glutamyl-tRNA(Glu) + NADPH + H+ <=> (S)-4-Amino-5-oxopentanoate + tRNA(Glu) + NADP+ (R04109, EC 1.2.1.70). Catalysed by glutamyl-tRNA reductase: Syncc9605_1254.
3) (S)-4-Amino-5-oxopentanoate <=> 5-Aminolevulinate. 5-Aminolevulinate <=> (S)-4-Amino-5-oxopentanoate (R02272, EC 5.4.3.8). Catalysed by glutamate-1-semialdehyde 2,1-aminomutase: Syncc9605_0659.
4) 5-Aminolevulinate <=> Porphobilinogen. 2 5-Aminolevulinate <=> Porphobilinogen + 2 H2O (R00036, EC 4.2.1.24). Catalysed by porphobilinogen synthase: Syncc9605_0507.
5) Porphobilinogen <=> Hydroxymethylbilane. 4 Porphobilinogen + H2O <=> Hydroxymethylbilane + 4 Ammonia (R00084, EC 2.5.1.61). Catalysed by hydroxymethylbilane synthase: Syncc9605_0679.
6) Hydroxymethylbilane <=> Uroporphyrinogen III. Hydroxymethylbilane <=> Uroporphyrinogen III + H2O (R03165, EC 4.2.1.75). Catalysed by uroporphyrinogen-III synthase: Syncc9605_2353.
7) Uroporphyrinogen III <=> Coproporphyrinogen III. Uroporphyrinogen III <=> Coproporphyrinogen III + 4 CO2 (R03197, EC 4.1.1.37). Catalysed by uroporphyrinogen decarboxylase: Syncc9605_1017.
8) Coproporphyrinogen III <=> Protoporphyrinogen IX. Coproporphyrinogen III + Oxygen <=> Protoporphyrinogen IX + 2 CO2 + 2 H2O (R03220, EC 1.3.3.3). Catalysed by coproporphyrinogen III oxidase: Syncc9605_0403.
9) Protoporphyrinogen IX => Protoporphyrin. Protoporphyrinogen IX + 3 Acceptor <=> Protoporphyrin + 3 Reduced acceptor (R12605, EC 1.3.99.-). Catalysed by protoporphyrinogen IX oxidase: Syncc9605_1360.
10) Protoporphyrin <=> Heme. Protoporphyrin + Fe2+ <=> Heme + 2 H+ (R00310, EC 4.98.1.1). Catalysed by protoporphyrin/coproporphyrin ferrochelatase: Syncc9605_0716.

## Reaction sequence 4
1) L-Aspartate <=> 4-Phospho-L-aspartate. ATP + L-Aspartate <=> ADP + 4-Phospho-L-aspartate (R00480, EC 2.7.2.4). Catalysed by aspartate kinase: Syncc9605_0071.
2) 4-Phospho-L-aspartate <=> L-Aspartate 4-semialdehyde. L-Aspartate 4-semialdehyde + Orthophosphate + NADP+ <=> 4-Phospho-L-aspartate + NADPH + H+ (R02291, EC 1.2.1.11). Catalysed by aspartate-semialdehyde dehydrogenase: Syncc9605_0067.
3) L-Aspartate 4-semialdehyde <=> (2S,4S)-4-Hydroxy-2,3,4,5-tetrahydrodipicolinate. L-Aspartate 4-semialdehyde + Pyruvate <=> (2S,4S)-4-Hydroxy-2,3,4,5-tetrahydrodipicolinate + H2O (R10147, EC 4.3.3.7). Catalysed by 4-hydroxy-tetrahydrodipicolinate synthase: Syncc9605_0068.
4) (2S,4S)-4-Hydroxy-2,3,4,5-tetrahydrodipicolinate <=> 2,3,4,5-Tetrahydrodipicolinate. 2,3,4,5-Tetrahydrodipicolinate + NAD+ + H2O <=> (2S,4S)-4-Hydroxy-2,3,4,5-tetrahydrodipicolinate + NADH + H+ (R04198, EC 1.17.1.8). Catalysed by 4-hydroxy-tetrahydrodipicolinate reductase: Syncc9605_1829. Alternatively: 2,3,4,5-Tetrahydrodipicolinate + NADP+ + H2O <=> (2S,4S)-4-Hydroxy-2,3,4,5-tetrahydrodipicolinate + NADPH + H+ (R04199, EC 1.17.1.8). Catalysed by 4-hydroxy-tetrahydrodipicolinate reductase: Syncc9605_1829.
5) 2,3,4,5-Tetrahydrodipicolinate <=> LL-2,6-Diaminoheptanedioate. LL-2,6-Diaminoheptanedioate + 2-Oxoglutarate <=> 2,3,4,5-Tetrahydrodipicolinate + L-Glutamate + H2O (R07613, EC 2.6.1.83). Catalysed by LL-diaminopimelate aminotransferase: Syncc9605_0311.
6) LL-2,6-Diaminoheptanedioate <=> meso-2,6-Diaminoheptanedioate (R02735, EC 5.1.1.7). Catalysed by diaminopimelate epimerase: Syncc9605_1371.
7) meso-2,6-Diaminoheptanedioate <=> L-Lysine. meso-2,6-Diaminoheptanedioate <=> L-Lysine + CO2 (R00451, EC 4.1.1.20). Catalysed by diaminopimelate decarboxylase: Syncc9605_1629, Syncc9605_2505.

## Reaction sequence 5
1) L-Aspartate <=> 4-Phospho-L-aspartate. Reaction R00480 (Syncc9605_0071), as in step 1 of reaction sequence 4.
2) 4-Phospho-L-aspartate <=> L-Aspartate 4-semialdehyde. Reaction R02291 (Syncc9605_0067), as in step 2 of reaction sequence 4.
3) L-Aspartate 4-semialdehyde <=> L-Homoserine. L-Homoserine + NAD+ <=> L-Aspartate 4-semialdehyde + NADH + H+ (R01773, EC 1.1.1.3). Catalysed by homoserine dehydrogenase: Syncc9605_1957. Alternatively: L-Homoserine + NADP+ <=> L-Aspartate 4-semialdehyde + NADPH + H+ (R01775, EC 1.1.1.3). Catalysed by homoserine dehydrogenase: Syncc9605_1957.
4) L-Homoserine <=> O-Phospho-L-homoserine. ATP + L-Homoserine <=> ADP + O-Phospho-L-homoserine (R01771, EC 2.7.1.39). Catalysed by homoserine kinase: Syncc9605_1031.
5) O-Phospho-L-homoserine <=> L-Threonine. O-Phospho-L-homoserine + H2O <=> L-Threonine + Orthophosphate (R01466, EC 4.2.3.1). Catalysed by threonine synthase: Syncc9605_2695.

## Reaction sequence 6
1) 3-Methyl-2-oxobutanoic acid + Acetyl-CoA <=> alpha-Isopropylmalate. alpha-Isopropylmalate + CoA <=> Acetyl-CoA + 3-Methyl-2-oxobutanoic acid + H2O (R01213, EC 2.3.3.13). Catalysed by 2-isopropylmalate synthase: Syncc9605_1939.
2) alpha-Isopropylmalate <=> (2R,3S)-3-Isopropylmalate. alpha-Isopropylmalate <=> 2-Isopropylmaleate + H2O (R03968, EC 4.2.1.33). Catalysed by 3-isopropylmalate/(R)-2-methylmalate dehydratase large subunit: Syncc9605_0256; 3-isopropylmalate/(R)-2-methylmalate dehydratase small subunit: Syncc9605_0257. Then: (2R,3S)-3-Isopropylmalate <=> 2-Isopropylmaleate + H2O (R04001, EC 4.2.1.33). Catalysed by 3-isopropylmalate/(R)-2-methylmalate dehydratase large subunit: Syncc9605_0256; 3-isopropylmalate/(R)-2-methylmalate dehydratase small subunit: Syncc9605_0257.
3) (2R,3S)-3-Isopropylmalate => 4-Methyl-2-oxopentanoate. (2R,3S)-3-Isopropylmalate + NAD+ <=> (2S)-2-Isopropyl-3-oxosuccinate + NADH + H+ (R04426, EC 1.1.1.85). Catalysed by 3-isopropylmalate dehydrogenase: Syncc9605_1865. Then: 4-Methyl-2-oxopentanoate + CO2 <=> (2S)-2-Isopropyl-3-oxosuccinate (R01652). Non-enzymatic.

## Reaction sequence 7
1) D-Glucose 1-phosphate <=> dTDP-glucose. dTTP + D-Glucose 1-phosphate <=> Diphosphate + dTDP-glucose (R02328, EC 2.7.7.24). Catalysed by glucose-1-phosphate thymidylyltransferase: Syncc9605_2032.
2) dTDP-glucose <=> dTDP-4-oxo-6-deoxy-D-glucose. dTDP-glucose <=> dTDP-4-oxo-6-deoxy-D-glucose + H2O (R06513, EC 4.2.1.46). Catalysed by dTDP-glucose 4,6-dehydratase: Syncc9605_2035.
3) dTDP-4-oxo-6-deoxy-D-glucose <=> dTDP-4-dehydro-beta-L-rhamnose (R06514, EC 5.1.3.13). Catalysed by dTDP-4-dehydrorhamnose 3,5-epimerase: Syncc9605_2033.
4) dTDP-4-dehydro-beta-L-rhamnose <=> dTDP-L-rhamnose. dTDP-L-rhamnose + NADP+ <=> dTDP-4-dehydro-beta-L-rhamnose + NADPH + H+ (R02777, EC 1.1.1.133). Catalysed by dTDP-4-dehydrorhamnose reductase: Syncc9605_2034.

## Reaction sequence 8
1) Lycopene <=> gamma-Carotene (R05341, EC 5.5.1.19). Catalysed by lycopene beta-cyclase: Syncc9605_1941.
2) gamma-Carotene <=> beta-Carotene (R03824, EC 5.5.1.19). Catalysed by lycopene beta-cyclase: Syncc9605_1941.
3) beta-Carotene <=> beta-Cryptoxanthin. beta-Carotene + 2 Reduced ferredoxin + H+ + Oxygen <=> beta-Cryptoxanthin + 2 Oxidized ferredoxin + H2O (R07558, EC 1.14.13.-). Catalysed by beta-carotene hydroxylase: Syncc9605_0286.
4) beta-Cryptoxanthin <=> Zeaxanthin. beta-Cryptoxanthin + 2 Reduced ferredoxin + H+ + Oxygen <=> Zeaxanthin + 2 Oxidized ferredoxin + H2O (R07559, EC 1.14.13.-). Catalysed by beta-carotene hydroxylase: Syncc9605_0286.

## Reaction sequence 9
1) L-Serine <=> O-Acetyl-L-serine. L-Serine + Acetyl-CoA <=> O-Acetyl-L-serine + CoA (R00586, EC 2.3.1.30). Catalysed by serine O-acetyltransferase: Syncc9605_0082.
2) O-Acetyl-L-serine + Hydrogen sulfide <=> L-Cysteine. O-Acetyl-L-serine + Hydrogen sulfide <=> L-Cysteine + Acetate (R00897, EC 2.5.1.47). Catalysed by cysteine synthase: Syncc9605_1996, Syncc9605_2365.

## Reaction sequence 10 (genes listed for only part of it)
1) 5-Phospho-alpha-D-ribose 1-diphosphate <=> 1-(5-Phospho-D-ribosyl)-ATP. 1-(5-Phospho-D-ribosyl)-ATP + Diphosphate <=> ATP + 5-Phospho-alpha-D-ribose 1-diphosphate (R01071, EC 2.4.2.17). Catalysed by ATP phosphoribosyltransferase: Syncc9605_0967; ATP phosphoribosyltransferase regulatory subunit: Syncc9605_1402.
2) 1-(5-Phospho-D-ribosyl)-ATP <=> Phosphoribosyl-AMP. 1-(5-Phospho-D-ribosyl)-ATP + H2O <=> Phosphoribosyl-AMP + Diphosphate (R04035, EC 3.6.1.31). Catalysed by phosphoribosyl-AMP cyclohydrolase / phosphoribosyl-ATP pyrophosphohydrolase: Syncc9605_1004.
3) Phosphoribosyl-AMP <=> 5-(5-Phospho-D-ribosylaminoformimino)-1-(5-phosphoribosyl)-imidazole-4-carboxamide. Phosphoribosyl-AMP + H2O <=> 5-(5-Phospho-D-ribosylaminoformimino)-1-(5-phosphoribosyl)-imidazole-4-carboxamide (R04037, EC 3.5.4.19). Catalysed by phosphoribosyl-AMP cyclohydrolase / phosphoribosyl-ATP pyrophosphohydrolase: Syncc9605_1004.
4) 5-(5-Phospho-D-ribosylaminoformimino)-1-(5-phosphoribosyl)-imidazole-4-carboxamide <=> N-(5'-Phospho-D-1'-ribulosylformimino)-5-amino-1-(5''-phospho-D-ribosyl)-4-imidazolecarboxamide (R04640, EC 5.3.1.16). Catalysed by phosphoribosylformimino-5-aminoimidazole carboxamide ribotide isomerase: Syncc9605_1876.
5) N-(5'-Phospho-D-1'-ribulosylformimino)-5-amino-1-(5''-phospho-D-ribosyl)-4-imidazolecarboxamide <=> D-erythro-1-(Imidazol-4-yl)glycerol 3-phosphate. N-(5'-Phospho-D-1'-ribulosylformimino)-5-amino-1-(5''-phospho-D-ribosyl)-4-imidazolecarboxamide + L-Glutamine <=> D-erythro-1-(Imidazol-4-yl)glycerol 3-phosphate + 1-(5'-Phosphoribosyl)-5-amino-4-imidazolecarboxamide + L-Glutamate (R04558, EC 4.3.2.10). Catalysed by imidazole glycerol-phosphate synthase subunit HisF: Syncc9605_0808; imidazole glycerol-phosphate synthase subunit HisH: Syncc9605_1946.
6) D-erythro-1-(Imidazol-4-yl)glycerol 3-phosphate <=> 3-(Imidazol-4-yl)-2-oxopropyl phosphate. D-erythro-1-(Imidazol-4-yl)glycerol 3-phosphate <=> 3-(Imidazol-4-yl)-2-oxopropyl phosphate + H2O (R03457, EC 4.2.1.19). Catalysed by imidazoleglycerol-phosphate dehydratase: Syncc9605_0220.
7) 3-(Imidazol-4-yl)-2-oxopropyl phosphate <=> L-Histidinol phosphate. L-Histidinol phosphate + 2-Oxoglutarate <=> 3-(Imidazol-4-yl)-2-oxopropyl phosphate + L-Glutamate (R03243, EC 2.6.1.9). Catalysed by histidinol-phosphate aminotransferase: Syncc9605_2450.
8) L-Histidinol phosphate <=> L-Histidinol. Reaction R03013. No gene is listed for this step.
9) L-Histidinol <=> L-Histidinal. L-Histidinol + NAD+ <=> L-Histidinal + NADH + H+ (R03012, EC 1.1.1.23). Catalysed by histidinol dehydrogenase: Syncc9605_2070.
10) L-Histidinal <=> L-Histidine. L-Histidinal + H2O + NAD+ <=> L-Histidine + NADH + H+ (R01163, EC 1.1.1.23). Catalysed by histidinol dehydrogenase: Syncc9605_2070.

## Reaction sequence 11 (genes listed for only part of it)
1) Chorismate <=> Isochorismate (R01717, EC 5.4.4.2). Catalysed by menaquinone-specific isochorismate synthase: Syncc9605_2439.
2) Isochorismate <=> 2-Succinyl-5-enolpyruvyl-6-hydroxy-3-cyclohexene-1-carboxylate. Isochorismate + 2-Oxoglutarate <=> 2-Succinyl-5-enolpyruvyl-6-hydroxy-3-cyclohexene-1-carboxylate + CO2 (R08165, EC 2.2.1.9). Catalysed by 2-succinyl-5-enolpyruvyl-6-hydroxy-3-cyclohexene-1-carboxylate synthase: Syncc9605_1122.
3) 2-Succinyl-5-enolpyruvyl-6-hydroxy-3-cyclohexene-1-carboxylate <=> (1R,6R)-6-Hydroxy-2-succinylcyclohexa-2,4-diene-1-carboxylate. Reaction R08166. No gene is listed for this step.
4) (1R,6R)-6-Hydroxy-2-succinylcyclohexa-2,4-diene-1-carboxylate <=> 2-Succinylbenzoate. 2-Succinylbenzoate + H2O <=> (1R,6R)-6-Hydroxy-2-succinylcyclohexa-2,4-diene-1-carboxylate (R04031, EC 4.2.1.113). Catalysed by o-succinylbenzoate synthase: Syncc9605_2437.
5) 2-Succinylbenzoate <=> 2-Succinylbenzoyl-CoA. ATP + 2-Succinylbenzoate + CoA <=> AMP + Diphosphate + 2-Succinylbenzoyl-CoA (R04030, EC 6.2.1.26). Catalysed by o-succinylbenzoate---CoA ligase: Syncc9605_2436.
6) 2-Succinylbenzoyl-CoA <=> 1,4-Dihydroxy-2-naphthoyl-CoA. 2-Succinylbenzoyl-CoA <=> 1,4-Dihydroxy-2-naphthoyl-CoA + H2O (R07263, EC 4.1.3.36). Catalysed by naphthoate synthase: Syncc9605_1123.
7) 1,4-Dihydroxy-2-naphthoyl-CoA <=> 1,4-Dihydroxy-2-naphthoate. 1,4-Dihydroxy-2-naphthoyl-CoA + H2O <=> 1,4-Dihydroxy-2-naphthoate + CoA (R07262, EC 3.1.2.28). Catalysed by 1,4-dihydroxy-2-naphthoyl-CoA hydrolase: Syncc9605_2435.
8) 1,4-Dihydroxy-2-naphthoate => 2-Carboxy-1,4-naphthoquinone. Reaction R12254. No gene is listed for this step.
9) 2-Carboxy-1,4-naphthoquinone + Phytyl diphosphate <=> 2-Phytyl-1,4-naphthoquinone. Phytyl diphosphate + 2-Carboxy-1,4-naphthoquinone <=> 2-Phytyl-1,4-naphthoquinone + Diphosphate + CO2 (R12255, EC 2.5.1.130). Catalysed by 2-carboxy-1,4-naphthoquinone phytyltransferase: Syncc9605_2438.
10) 2-Phytyl-1,4-naphthoquinone <=> Demethylphylloquinol. 2-Phytyl-1,4-naphthoquinone + NADPH + H+ <=> Demethylphylloquinol + NADP+ (R11061, EC 1.6.5.12). Catalysed by demethylphylloquinone reductase: Syncc9605_2310.
11) Demethylphylloquinol <=> Phylloquinol. Demethylphylloquinol + S-Adenosyl-L-methionine <=> Phylloquinol + S-Adenosyl-L-homocysteine (R04994, EC 2.1.1.329). Catalysed by demethylphylloquinol methyltransferase: Syncc9605_0809.

## Reaction sequence 12 (genes listed for only part of it)
1) GTP <=> 2,5-Diamino-6-(5-phospho-D-ribosylamino)pyrimidin-4(3H)-one. GTP + 4 H2O <=> Formate + 2,5-Diamino-6-(5-phospho-D-ribosylamino)pyrimidin-4(3H)-one + 2 Orthophosphate (R00425, EC 3.5.4.25). Catalysed by 3,4-dihydroxy 2-butanone 4-phosphate synthase / GTP cyclohydrolase II: Syncc9605_1390.
2) 2,5-Diamino-6-(5-phospho-D-ribosylamino)pyrimidin-4(3H)-one <=> 5-Amino-6-(5'-phosphoribosylamino)uracil. 2,5-Diamino-6-(5-phospho-D-ribosylamino)pyrimidin-4(3H)-one + H2O <=> 5-Amino-6-(5'-phosphoribosylamino)uracil + Ammonia (R03459, EC 3.5.4.26). Catalysed by diaminohydroxyphosphoribosylaminopyrimidine deaminase / 5-amino-6-(5-phosphoribosylamino)uracil reductase: Syncc9605_0922.
3) 5-Amino-6-(5'-phosphoribosylamino)uracil <=> 5-Amino-6-(5'-phospho-D-ribitylamino)uracil. 5-Amino-6-(5'-phospho-D-ribitylamino)uracil + NADP+ <=> 5-Amino-6-(5'-phosphoribosylamino)uracil + NADPH + H+ (R03458, EC 1.1.1.193). Catalysed by diaminohydroxyphosphoribosylaminopyrimidine deaminase / 5-amino-6-(5-phosphoribosylamino)uracil reductase: Syncc9605_0922.
4) 5-Amino-6-(5'-phospho-D-ribitylamino)uracil <=> 5-Amino-6-(1-D-ribitylamino)uracil. Reaction R07280. No gene is listed for this step.
5) New starting compound: D-Ribulose 5-phosphate <=> L-3,4-Dihydroxybutan-2-one 4-phosphate. D-Ribulose 5-phosphate <=> L-3,4-Dihydroxybutan-2-one 4-phosphate + Formate (R07281, EC 4.1.99.12). Catalysed by 3,4-dihydroxy 2-butanone 4-phosphate synthase / GTP cyclohydrolase II: Syncc9605_1390.
6) 5-Amino-6-(1-D-ribitylamino)uracil + L-3,4-Dihydroxybutan-2-one 4-phosphate <=> 6,7-Dimethyl-8-(D-ribityl)lumazine. 5-Amino-6-(1-D-ribitylamino)uracil + L-3,4-Dihydroxybutan-2-one 4-phosphate <=> 6,7-Dimethyl-8-(D-ribityl)lumazine + 2 H2O + Orthophosphate (R04457, EC 2.5.1.78). Catalysed by 6,7-dimethyl-8-ribityllumazine synthase: Syncc9605_0077.
7) 6,7-Dimethyl-8-(D-ribityl)lumazine <=> Riboflavin. 2 6,7-Dimethyl-8-(D-ribityl)lumazine <=> Riboflavin + 5-Amino-6-(1-D-ribitylamino)uracil (R00066, EC 2.5.1.9). Catalysed by riboflavin synthase: Syncc9605_0604.
8) Riboflavin <=> FMN. ATP + Riboflavin <=> ADP + FMN (R00549, EC 2.7.1.26). Catalysed by riboflavin kinase / FMN adenylyltransferase: Syncc9605_0897.
9) FMN <=> FAD. ATP + FMN <=> Diphosphate + FAD (R00161, EC 2.7.7.2). Catalysed by riboflavin kinase / FMN adenylyltransferase: Syncc9605_0897.

## Reaction sequence 13 (genes listed for only part of it)
1) D-Ribulose 1,5-bisphosphate <=> 2-Phosphoglycolate + 3-Phospho-D-glycerate. D-Ribulose 1,5-bisphosphate + Oxygen <=> 3-Phospho-D-glycerate + 2-Phosphoglycolate (R03140, EC 4.1.1.39). Catalysed by ribulose-bisphosphate carboxylase large chain: Syncc9605_0752; ribulose-bisphosphate carboxylase small chain: Syncc9605_0753.
2) 2-Phosphoglycolate <=> Glycolate. 2-Phosphoglycolate + H2O <=> Glycolate + Orthophosphate (R01334, EC 3.1.3.18). Catalysed by phosphoglycolate phosphatase: Syncc9605_0467.
3) Glycolate + Oxygen <=> Glyoxylate + Hydrogen peroxide (R00475, EC 1.1.3.15). Catalysed by glycolate dehydrogenase FAD-linked subunit: Syncc9605_0660; glycolate dehydrogenase FAD-binding subunit: Syncc9605_0157; glycolate dehydrogenase iron-sulfur subunit: Syncc9605_0159.
4) Hydrogen peroxide <=> Oxygen. Reaction R00009. No gene is listed for this step.
5) From the product of step 3: Glyoxylate + L-Glutamate <=> 2-Oxoglutarate + Glycine. Glycine + 2-Oxoglutarate <=> Glyoxylate + L-Glutamate (R00372, EC 2.6.1.44). Catalysed by alanine-glyoxylate transaminase / serine-glyoxylate transaminase / serine-pyruvate transaminase: Syncc9605_1207.
  Alternative to step 5: Glyoxylate => Glycine. L-Alanine + Glyoxylate <=> Pyruvate + Glycine (R00369, EC 2.6.1.44). Catalysed by alanine-glyoxylate transaminase / serine-glyoxylate transaminase / serine-pyruvate transaminase: Syncc9605_1207.
6) Glycine <=> L-Serine. 5,10-Methylenetetrahydrofolate + Glycine + H2O <=> Tetrahydrofolate + L-Serine (R00945, EC 2.1.2.1). Catalysed by glycine hydroxymethyltransferase: Syncc9605_0253.
7) L-Serine + Glyoxylate <=> Hydroxypyruvate + Glycine (R00588, EC 2.6.1.45). Catalysed by alanine-glyoxylate transaminase / serine-glyoxylate transaminase / serine-pyruvate transaminase: Syncc9605_1207.
8) Hydroxypyruvate <=> D-Glycerate. Reaction R01388 or R01392. No gene is listed for this step.
9) D-Glycerate <=> 3-Phospho-D-glycerate. ATP + D-Glycerate <=> ADP + 3-Phospho-D-glycerate (R01514, EC 2.7.1.31). Catalysed by D-glycerate 3-kinase: Syncc9605_1321.
10) From the product of step 7: Glycine <=> Ammonia. Glycine + Tetrahydrofolate + NAD+ <=> 5,10-Methylenetetrahydrofolate + Ammonia + CO2 + NADH + H+ (R01221, EC 1.4.1.27). Catalysed by glycine cleavage system P protein (glycine dehydrogenase): Syncc9605_2538; dihydrolipoyl dehydrogenase: Syncc9605_0869; glycine cleavage system T protein (aminomethyltransferase): Syncc9605_2594; glycine cleavage system H protein: Syncc9605_2539.

## Reaction sequence 14 (genes listed for only part of it)
1) D-Glyceraldehyde 3-phosphate + Pyruvate <=> 1-Deoxy-D-xylulose 5-phosphate. Pyruvate + D-Glyceraldehyde 3-phosphate <=> 1-Deoxy-D-xylulose 5-phosphate + CO2 (R05636, EC 2.2.1.7). Catalysed by 1-deoxy-D-xylulose-5-phosphate synthase: Syncc9605_1430.
2) 1-Deoxy-D-xylulose 5-phosphate <=> 2-C-Methyl-D-erythritol 4-phosphate. 2-C-Methyl-D-erythritol 4-phosphate + NADP+ <=> 1-Deoxy-D-xylulose 5-phosphate + NADPH + H+ (R05688, EC 1.1.1.267). Catalysed by 1-deoxy-D-xylulose-5-phosphate reductoisomerase: Syncc9605_1970.
3) 2-C-Methyl-D-erythritol 4-phosphate <=> 4-(Cytidine 5'-diphospho)-2-C-methyl-D-erythritol. 2-C-Methyl-D-erythritol 4-phosphate + CTP <=> 4-(Cytidine 5'-diphospho)-2-C-methyl-D-erythritol + Diphosphate (R05633, EC 2.7.7.60). Catalysed by 2-C-methyl-D-erythritol 4-phosphate cytidylyltransferase: Syncc9605_0620.
4) 4-(Cytidine 5'-diphospho)-2-C-methyl-D-erythritol <=> 2-Phospho-4-(cytidine 5'-diphospho)-2-C-methyl-D-erythritol. 4-(Cytidine 5'-diphospho)-2-C-methyl-D-erythritol + ATP <=> 2-Phospho-4-(cytidine 5'-diphospho)-2-C-methyl-D-erythritol + ADP (R05634, EC 2.7.1.148). Catalysed by 4-diphosphocytidyl-2-C-methyl-D-erythritol kinase: Syncc9605_1188.
5) 2-Phospho-4-(cytidine 5'-diphospho)-2-C-methyl-D-erythritol <=> 2-C-Methyl-D-erythritol 2,4-cyclodiphosphate. Reaction R05637. No gene is listed for this step.
6) 2-C-Methyl-D-erythritol 2,4-cyclodiphosphate <=> 1-Hydroxy-2-methyl-2-butenyl 4-diphosphate. 2-C-Methyl-D-erythritol 2,4-cyclodiphosphate + 2 Reduced ferredoxin <=> 1-Hydroxy-2-methyl-2-butenyl 4-diphosphate + H2O + 2 Oxidized ferredoxin (R08689, EC 1.17.7.1). Catalysed by (E)-4-hydroxy-3-methylbut-2-enyl-diphosphate synthase: Syncc9605_1298. Alternatively: 1-Hydroxy-2-methyl-2-butenyl 4-diphosphate + H2O + Oxidized flavodoxin <=> 2-C-Methyl-D-erythritol 2,4-cyclodiphosphate + Reduced flavodoxin (R10859, EC 1.17.7.3). Catalysed by (E)-4-hydroxy-3-methylbut-2-enyl-diphosphate synthase: Syncc9605_1298.
7) 1-Hydroxy-2-methyl-2-butenyl 4-diphosphate <=> Isopentenyl diphosphate. 1-Hydroxy-2-methyl-2-butenyl 4-diphosphate + 2 Reduced ferredoxin + 2 H+ <=> Isopentenyl diphosphate + 2 Oxidized ferredoxin + H2O (R05884, EC 1.17.7.4). Catalysed by 4-hydroxy-3-methylbut-2-en-1-yl diphosphate reductase: Syncc9605_0246.
8) Isopentenyl diphosphate <=> Dimethylallyl diphosphate. Reaction R01123. No gene is listed for this step.

## Reaction sequence 15 (genes listed for only part of it)
1) Phosphoenolpyruvate + D-Erythrose 4-phosphate <=> 2-Dehydro-3-deoxy-D-arabino-heptonate 7-phosphate. Phosphoenolpyruvate + D-Erythrose 4-phosphate + H2O <=> 2-Dehydro-3-deoxy-D-arabino-heptonate 7-phosphate + Orthophosphate (R01826, EC 2.5.1.54). Catalysed by 3-deoxy-7-phosphoheptulonate synthase: Syncc9605_2666.
2) 2-Dehydro-3-deoxy-D-arabino-heptonate 7-phosphate <=> 3-Dehydroquinate. 2-Dehydro-3-deoxy-D-arabino-heptonate 7-phosphate <=> 3-Dehydroquinate + Orthophosphate (R03083, EC 4.2.3.4). Catalysed by 3-dehydroquinate synthase: Syncc9605_1450.
3) 3-Dehydroquinate <=> 3-Dehydroshikimate. 3-Dehydroquinate <=> 3-Dehydroshikimate + H2O (R03084, EC 4.2.1.10). Catalysed by 3-dehydroquinate dehydratase II: Syncc9605_0502.
4) 3-Dehydroshikimate <=> Shikimate. Reaction R02413. No gene is listed for this step.
5) Shikimate <=> Shikimate 3-phosphate. ATP + Shikimate <=> ADP + Shikimate 3-phosphate (R02412, EC 2.7.1.71). Catalysed by shikimate kinase: Syncc9605_2345.
6) Shikimate 3-phosphate <=> 5-O-(1-Carboxyvinyl)-3-phosphoshikimate. Phosphoenolpyruvate + Shikimate 3-phosphate <=> Orthophosphate + 5-O-(1-Carboxyvinyl)-3-phosphoshikimate (R03460, EC 2.5.1.19). Catalysed by 3-phosphoshikimate 1-carboxyvinyltransferase: Syncc9605_1131.
7) 5-O-(1-Carboxyvinyl)-3-phosphoshikimate <=> Chorismate. 5-O-(1-Carboxyvinyl)-3-phosphoshikimate <=> Chorismate + Orthophosphate (R01714, EC 4.2.3.5). Catalysed by chorismate synthase: Syncc9605_0304.

## Reaction sequence 16
1) Chorismate <=> Anthranilate. Chorismate + Ammonia <=> Anthranilate + Pyruvate + H2O (R00985, EC 4.1.3.27). Catalysed by anthranilate synthase component I: Syncc9605_0398. Alternatively: Chorismate + L-Glutamine <=> Anthranilate + Pyruvate + L-Glutamate (R00986, EC 4.1.3.27). Catalysed by anthranilate synthase component I: Syncc9605_0398.
2) Anthranilate <=> N-(5-Phospho-D-ribosyl)anthranilate. N-(5-Phospho-D-ribosyl)anthranilate + Diphosphate <=> Anthranilate + 5-Phospho-alpha-D-ribose 1-diphosphate (R01073, EC 2.4.2.18). Catalysed by anthranilate phosphoribosyltransferase: Syncc9605_1151.
3) N-(5-Phospho-D-ribosyl)anthranilate <=> 1-(2-Carboxyphenylamino)-1-deoxy-D-ribulose 5-phosphate (R03509, EC 5.3.1.24). Catalysed by phosphoribosylanthranilate isomerase: Syncc9605_0733.
4) 1-(2-Carboxyphenylamino)-1-deoxy-D-ribulose 5-phosphate <=> Indoleglycerol phosphate. 1-(2-Carboxyphenylamino)-1-deoxy-D-ribulose 5-phosphate <=> Indoleglycerol phosphate + CO2 + H2O (R03508, EC 4.1.1.48). Catalysed by indole-3-glycerol phosphate synthase: Syncc9605_0870.
5) Indoleglycerol phosphate <=> L-Tryptophan. L-Serine + Indoleglycerol phosphate <=> L-Tryptophan + D-Glyceraldehyde 3-phosphate + H2O (R02722, EC 4.2.1.20). Catalysed by tryptophan synthase alpha chain: Syncc9605_0990; tryptophan synthase beta chain: Syncc9605_2418.

## Reaction sequence 17 (genes listed for only part of it)
1) Ammonia <=> L-Glutamine. ATP + L-Glutamate + Ammonia <=> ADP + Orthophosphate + L-Glutamine (R00253, EC 6.3.1.2). Catalysed by glutamine synthetase: Syncc9605_1205.
2) L-Glutamine <=> Carbamoyl phosphate. 2 ATP + L-Glutamine + HCO3- + H2O <=> 2 ADP + Orthophosphate + L-Glutamate + Carbamoyl phosphate (R00575, EC 6.3.5.5). Catalysed by carbamoyl-phosphate synthase large subunit: Syncc9605_1819; carbamoyl-phosphate synthase small subunit: Syncc9605_1152.
3) Carbamoyl phosphate <=> L-Citrulline. Carbamoyl phosphate + L-Ornithine <=> Orthophosphate + L-Citrulline (R01398, EC 2.1.3.3). Catalysed by ornithine carbamoyltransferase: Syncc9605_0926.
4) L-Citrulline <=> N-(L-Arginino)succinate. ATP + L-Citrulline + L-Aspartate <=> AMP + Diphosphate + N-(L-Arginino)succinate (R01954, EC 6.3.4.5). Catalysed by argininosuccinate synthase: Syncc9605_2679.
5) N-(L-Arginino)succinate <=> L-Arginine. N-(L-Arginino)succinate <=> Fumarate + L-Arginine (R01086, EC 4.3.2.1). Catalysed by argininosuccinate lyase: Syncc9605_0013.
6) L-Arginine <=> CO2 + Ammonia. Reaction R13308. No gene is listed for this step.

## Reaction sequence 18 (genes listed for only part of it)
1) D-Glucose 1-phosphate <=> ADP-glucose. ATP + D-Glucose 1-phosphate <=> Diphosphate + ADP-glucose (R00948, EC 2.7.7.27). Catalysed by glucose-1-phosphate adenylyltransferase: Syncc9605_1255.
2) ADP-glucose <=> Amylose. ADP-glucose + Amylose <=> ADP + Amylose (R02421, EC 2.4.1.21). Catalysed by starch synthase: Syncc9605_1126.
3) Amylose <=> Starch (R02110, EC 2.4.1.18). Catalysed by 1,4-alpha-glucan branching enzyme: Syncc9605_1018; 1,4-alpha-glucan branching enzyme: Syncc9605_1940.
4) Starch <=> Maltodextrin. Starch + n H2O <=> (n+1) Maltodextrin (R11261, EC 3.2.1.68). Catalysed by isoamylase: Syncc9605_0815, Syncc9605_2094.
5) Maltodextrin <=> 1-alpha-D-[(1->4)-alpha-D-Glucosyl](n-1)-alpha-D-glucopyranoside. Reaction R01824. No gene is listed for this step.
6) 1-alpha-D-[(1->4)-alpha-D-Glucosyl](n-1)-alpha-D-glucopyranoside <=> alpha,alpha-Trehalose. Reaction R11256. No gene is listed for this step.

## Reaction sequence 19
1) Chorismate <=> Prephenate (R01715, EC 5.4.99.5). Catalysed by chorismate mutase: Syncc9605_0582.
2) Prephenate <=> Phenylpyruvate. Prephenate <=> Phenylpyruvate + H2O + CO2 (R01373, EC 4.2.1.51). Catalysed by prephenate dehydratase: Syncc9605_0316.
3) Phenylpyruvate <=> L-Phenylalanine. L-Phenylalanine + 2-Oxoglutarate <=> Phenylpyruvate + L-Glutamate (R00694, EC 2.6.1.1, 2.6.1.9). Catalysed by aspartate aminotransferase: Syncc9605_1295; histidinol-phosphate aminotransferase: Syncc9605_2450.

## Reaction sequence 20
1) Dimethylallyl diphosphate + Isopentenyl diphosphate <=> Geranyl diphosphate. Dimethylallyl diphosphate + Isopentenyl diphosphate <=> Diphosphate + Geranyl diphosphate (R01658, EC 2.5.1.1). Catalysed by geranylgeranyl diphosphate synthase, type II: Syncc9605_1926.
2) Geranyl diphosphate + Isopentenyl diphosphate <=> trans,trans-Farnesyl diphosphate. Geranyl diphosphate + Isopentenyl diphosphate <=> Diphosphate + trans,trans-Farnesyl diphosphate (R02003, EC 2.5.1.10). Catalysed by geranylgeranyl diphosphate synthase, type II: Syncc9605_1926.
3) trans,trans-Farnesyl diphosphate + Isopentenyl diphosphate <=> Geranylgeranyl diphosphate. trans,trans-Farnesyl diphosphate + Isopentenyl diphosphate <=> Diphosphate + Geranylgeranyl diphosphate (R02061, EC 2.5.1.29). Catalysed by geranylgeranyl diphosphate synthase, type II: Syncc9605_1926.

## Reaction sequence 21 (genes listed for only part of it)
1) L-Valine <=> 3-Methyl-2-oxobutanoic acid. Reaction R01214 (Syncc9605_1356), as in step 5 of reaction sequence 2.
2) 3-Methyl-2-oxobutanoic acid <=> 2-Dehydropantoate. 5,10-Methylenetetrahydrofolate + 3-Methyl-2-oxobutanoic acid + H2O <=> Tetrahydrofolate + 2-Dehydropantoate (R01226, EC 2.1.2.11). Catalysed by 3-methyl-2-oxobutanoate hydroxymethyltransferase: Syncc9605_0845.
3) 2-Dehydropantoate <=> (R)-Pantoate. Reaction R02472. No gene is listed for this step.
4) New starting compound: L-Aspartate <=> beta-Alanine. Reaction R00489. No gene is listed for this step.
5) (R)-Pantoate + beta-Alanine <=> Pantothenate. ATP + (R)-Pantoate + beta-Alanine <=> AMP + Diphosphate + Pantothenate (R02473, EC 6.3.2.1). Catalysed by pantoate ligase / CMP/dCMP kinase: Syncc9605_0416.

## Further reactions
  2-Methyl-6-phytylquinol <=> 2,3-Dimethyl-5-phytylquinol. 2-Methyl-6-phytylquinol + S-Adenosyl-L-methionine <=> 2,3-Dimethyl-5-phytylquinol + S-Adenosyl-L-homocysteine (R07501, EC 2.1.1.295). Catalysed by MPBQ/MSBQ methyltransferase: Syncc9605_0317.
  6-Geranylgeranyl-2-methylbenzene-1,4-diol <=> 6-Geranylgeranyl-2,3-dimethylbenzene-1,4-diol. S-Adenosyl-L-methionine + 6-Geranylgeranyl-2-methylbenzene-1,4-diol <=> S-Adenosyl-L-homocysteine + 6-Geranylgeranyl-2,3-dimethylbenzene-1,4-diol (R10710, EC 2.1.1.295). Catalysed by MPBQ/MSBQ methyltransferase: Syncc9605_0317.
  trans-Anhydromevalonate 5-phosphate <=> Isopentenyl phosphate. trans-Anhydromevalonate 5-phosphate <=> Isopentenyl phosphate + CO2 (R12895, EC 4.1.1.126). Catalysed by flavin prenyltransferase: Syncc9605_1313.
  Chorismate <=> 4-Hydroxybenzoate. 4-Hydroxybenzoate + Pyruvate <=> Chorismate (R01302, EC 4.1.3.40). Catalysed by chorismate lyase: Syncc9605_2547.
  4-Hydroxybenzoate + all-trans-Polyprenyl diphosphate <=> 4-Hydroxy-3-polyprenylbenzoate. all-trans-Polyprenyl diphosphate + 4-Hydroxybenzoate <=> 4-Hydroxy-3-polyprenylbenzoate + Diphosphate (R05000, EC 2.5.1.39). Catalysed by 4-hydroxybenzoate polyprenyltransferase: Syncc9605_0622.
  4-Hydroxy-3-polyprenylbenzoate <=> 2-Polyprenylphenol. 2-Polyprenylphenol + CO2 <=> 4-Hydroxy-3-polyprenylbenzoate (R04985, EC 4.1.1.98). Catalysed by 4-hydroxy-3-polyprenylbenzoate decarboxylase: Syncc9605_1132; flavin prenyltransferase: Syncc9605_1313.
  2-Polyprenyl-6-methoxyphenol <=> 2-Methoxy-6-all-trans-polyprenyl-1,4-benzoquinol. 2-Polyprenyl-6-methoxyphenol + Oxygen <=> 2-Methoxy-6-all-trans-polyprenyl-1,4-benzoquinol + H2O (R12658, EC 1.14.13.-). Catalysed by 2-octaprenyl-6-methoxyphenol hydroxylase: Syncc9605_1832.
  D-Fructose 6-phosphate <=> D-Mannose 6-phosphate. D-Mannose 6-phosphate <=> D-Fructose 6-phosphate (R00772, EC 5.3.1.8). Catalysed by mannose-6-phosphate isomerase: Syncc9605_1649; mannose-1-phosphate guanylyltransferase / mannose-6-phosphate isomerase: Syncc9605_0129.
  D-Mannose 1-phosphate <=> GDP-mannose. GTP + D-Mannose 1-phosphate <=> Diphosphate + GDP-mannose (R00885, EC 2.7.7.13). Catalysed by mannose-1-phosphate guanylyltransferase: Syncc9605_2404; mannose-1-phosphate guanylyltransferase / mannose-6-phosphate isomerase: Syncc9605_0129.
  Uroporphyrinogen III <=> Precorrin 2. 2 S-Adenosyl-L-methionine + Uroporphyrinogen III <=> 2 S-Adenosyl-L-homocysteine + Precorrin 2 (R03194, EC 2.1.1.107). Catalysed by uroporphyrin-III C-methyltransferase: Syncc9605_2654.
  Anthraniloyl-CoA <=> 2-Methylquinolin-4-ol. Anthraniloyl-CoA + 2 Malonyl-CoA <=> 2-Methylquinolin-4-ol + 3 CO2 + 3 CoA (R12049, EC 2.3.1.-). Catalysed by acyl carrier protein: Syncc9605_0126, Syncc9605_2212.
  Indoleglycerol phosphate <=> Indole. Indoleglycerol phosphate <=> Indole + D-Glyceraldehyde 3-phosphate (R02340, EC 4.2.1.20). Catalysed by tryptophan synthase alpha chain: Syncc9605_0990; tryptophan synthase beta chain: Syncc9605_2418.
  L-Methionine <=> S-Adenosyl-L-methionine. Orthophosphate + Diphosphate + S-Adenosyl-L-methionine <=> ATP + L-Methionine + H2O (R00177, EC 2.5.1.6). Catalysed by S-adenosylmethionine synthetase: Syncc9605_0466.

The pathway described above: Biosynthesis of secondary metabolites - Synechococcus sp. CC9605
KEGG pathway syd01110
Class: Pathway map
